AGORA2 Cutibacterium acnes HL087PA2: Heme synthesis
Organism: Cutibacterium acnes HL087PA2
10 reactions and 11 genes.

reaction | equation | compartment | EC | gene rule | PMID
G1SAT: glutamate-1-semialdehyde aminotransferase | L-Glutamate 1-semialdehyde <-> 5-Amino-4-oxopentanoate | cytosol | 5.4.3.8 | HMPREF9580_RS01585 | -
PPBNGS: Porphobilinogen Synthase | 2 5-Amino-4-oxopentanoate -> 2 H2O + H+ + Porphobilinogen | cytosol | 4.2.1.24 | HMPREF9580_RS01580 | -
HMBS: Hydroxymethylbilane Synthase | H2O + 4 Porphobilinogen -> Hydroxymethylbilane + 4 Ammonium | cytosol | 2.5.1.61, 4.3.1.8 | HMPREF9580_RS01570 | -
UPP3S: Uroporphyrinogen-Iii Synthase | Hydroxymethylbilane -> H2O + Uroporphyrinogen III | cytosol | 4.2.1.75 | HMPREF9580_RS01575 or HMPREF9580_RS01490 | -
UPPDC1: Uroporphyrinogen Decarboxylase (Uroporphyrinogen Iii) | 4 H+ + Uroporphyrinogen III -> 4 CO2 + Coproporphyrinogen III | cytosol | 4.1.1.37 | HMPREF9580_RS01560 | -
CPPPGO: Coproporphyrinogen Oxidase (O2 Required) | Coproporphyrinogen III + 2 H+ + O2 -> 2 CO2 + 2 H2O + Protoporphyrinogen IX | cytosol | 1.3.3.3 | HMPREF9580_RS05825 | -
PPPH: protoporphyrin hydrolase | 3 O2 + 2 Protoporphyrinogen IX -> 6 H2O + 2 Protoporphyrin | cytosol | 1.3.3.4 | HMPREF9580_RS01565 or HMPREF9580_RS09145 | -
FCLTc: Ferrochelatase, Cytosol | Fe2+ + Protoporphyrin -> 2 H+ + Protoheme | cytosol | - | HMPREF9580_RS01550 | -
HEMEOS: Heme O synthase | Farnesyl diphosphate + H2O + Protoheme -> Heme O + Diphosphate | cytosol | 2.5.1.- | HMPREF9580_RS07170 | -
UPPDC2b: uroporphyrinogen decarboxylase (uroporphyrinogen I) | UroporphyrinogenI + 4 H+ -> 4 CO2 + Coproporphyrinogen I | cytosol | 4.1.1.37 | HMPREF9580_RS01560 | -

Genes: HMPREF9580_RS05825, HMPREF9580_RS01550, HMPREF9580_RS01585, HMPREF9580_RS07170, HMPREF9580_RS01570, HMPREF9580_RS01580, HMPREF9580_RS01565, HMPREF9580_RS09145, HMPREF9580_RS01575, HMPREF9580_RS01490, HMPREF9580_RS01560